A KEGG organism pathway
Organism: Streptococcus dysgalactiae subsp. equisimilis AC-2713 (Prokaryotes > Bacteria > Bacilli > Streptococcus)
Genes are placed on KEGG's reference pathway by orthology. The organism may not use every step.

Reaction sequence 1:
Step 1: UDP => dUDP. dUDP + Thioredoxin disulfide + H2O <=> Thioredoxin + UDP (R02018, EC 1.17.4.1). Catalysed by ribonucleoside-diphosphate reductase alpha chain: nrdE (SDSE_1466), nrdE (SDSE_0494); ribonucleoside-diphosphate reductase beta chain: nrdF (SDSE_1467), nrdF (SDSE_0492).
Step 2: dUDP <=> dUTP. ATP + dUDP <=> ADP + dUTP (R02331, EC 2.7.4.6). Catalysed by nucleoside-diphosphate kinase: ndk (SDSE_1201).
Step 3: dUTP => dUMP. dUTP + H2O <=> dUMP + Diphosphate (R02100, EC 3.6.1.23). Catalysed by dUTP diphosphatase: dut (SDSE_2065).
Step 4: dUMP => dTMP. dUMP + 5,10-Methylenetetrahydrofolate <=> Dihydrofolate + dTMP (R02101, EC 2.1.1.45). Catalysed by thymidylate synthase: thyA (SDSE_0881).
Step 5: dTMP => dTDP. ATP + dTMP <=> ADP + dTDP (R02094, EC 2.7.4.9). Catalysed by dTMP kinase: tmk (SDSE_0468).
Step 6: dTDP <=> dTTP. ATP + dTDP <=> ADP + dTTP (R02093, EC 2.7.4.6). Catalysed by nucleoside-diphosphate kinase: ndk.

Reaction sequence 2:
Step 1: UMP <=> UDP. ATP + UMP <=> ADP + UDP (R00158, EC 2.7.4.22). Catalysed by uridylate kinase: pyrH (SDSE_0519).
Step 2: UDP <=> UTP. ATP + UDP <=> ADP + UTP (R00156, EC 2.7.4.6). Catalysed by nucleoside-diphosphate kinase: ndk.
Step 3: UTP => CTP. ATP + UTP + Ammonia <=> ADP + Orthophosphate + CTP (R00571, EC 6.3.4.2). Catalysed by CTP synthase: pyrG (SDSE_0341). Alternatively: ATP + UTP + L-Glutamine + H2O <=> ADP + Orthophosphate + CTP + L-Glutamate (R00573, EC 6.3.4.2). Catalysed by CTP synthase: pyrG.
Step 4: CTP <=> CDP. ATP + CDP <=> ADP + CTP (R00570, EC 2.7.4.6). Catalysed by nucleoside-diphosphate kinase: ndk.

Reaction sequence 3:
Step 1: ADP => dADP. dADP + Thioredoxin disulfide + H2O <=> Thioredoxin + ADP (R02017, EC 1.17.4.1). Catalysed by ribonucleoside-diphosphate reductase alpha chain: nrdE; ribonucleoside-diphosphate reductase beta chain: nrdF.
Step 2: dADP => dATP. ATP + dADP <=> ADP + dATP (R01137, EC 2.7.4.6). Catalysed by nucleoside-diphosphate kinase: ndk.
Step 3: New starting compound: GDP => dGDP. dGDP + Thioredoxin disulfide + H2O <=> GDP + Thioredoxin (R02019, EC 1.17.4.1). Catalysed by ribonucleoside-diphosphate reductase alpha chain: nrdE; ribonucleoside-diphosphate reductase beta chain: nrdF.
Step 4: dGDP => dGTP. ATP + dGDP <=> ADP + dGTP (R01857, EC 2.7.4.6). Catalysed by nucleoside-diphosphate kinase: ndk.
Step 5: New starting compound: CDP => dCDP. dCDP + Thioredoxin disulfide + H2O <=> Thioredoxin + CDP (R02024, EC 1.17.4.1). Catalysed by ribonucleoside-diphosphate reductase alpha chain: nrdE; ribonucleoside-diphosphate reductase beta chain: nrdF.
Step 6: dCDP <=> dCTP. ATP + dCDP <=> ADP + dCTP (R02326, EC 2.7.4.6). Catalysed by nucleoside-diphosphate kinase: ndk.
Step 7: New starting compound: UDP => dUDP. Reaction R02018 (nrdE, nrdF), as in step 1 of reaction sequence 1.
Step 8: dUDP <=> dUTP. Reaction R02331 (ndk), as in step 2 of reaction sequence 1.

Reaction sequence 4:
Step 1: L-Glutamine => Carbamoyl phosphate. 2 ATP + L-Glutamine + HCO3- + H2O <=> 2 ADP + Orthophosphate + L-Glutamate + Carbamoyl phosphate (R00575, EC 6.3.5.5). Catalysed by carbamoyl-phosphate synthase large subunit: carB (SDSE_0836); carbamoyl-phosphate synthase small subunit: carA (SDSE_0835).
Step 2: Carbamoyl phosphate => N-Carbamoyl-L-aspartate. Carbamoyl phosphate + L-Aspartate <=> Orthophosphate + N-Carbamoyl-L-aspartate (R01397, EC 2.1.3.2). Catalysed by aspartate carbamoyltransferase catalytic subunit: pyrB (SDSE_0834).
Step 3: N-Carbamoyl-L-aspartate <=> (S)-Dihydroorotate. (S)-Dihydroorotate + H2O <=> N-Carbamoyl-L-aspartate (R01993, EC 3.5.2.3). Catalysed by dihydroorotase: pyrC (SDSE_1150).
Step 4: (S)-Dihydroorotate <=> Orotate. (S)-Dihydroorotate + Fumarate <=> Orotate + Succinate (R01867, EC 1.3.98.1). Catalysed by dihydroorotate dehydrogenase (fumarate): pyrD (SDSE_1579).
Step 5: Orotate + 5-Phospho-alpha-D-ribose 1-diphosphate <=> Orotidine 5'-phosphate. Orotidine 5'-phosphate + Diphosphate <=> Orotate + 5-Phospho-alpha-D-ribose 1-diphosphate (R01870, EC 2.4.2.10). Catalysed by orotate phosphoribosyltransferase: pyrE (SDSE_1157).
Step 6: Orotidine 5'-phosphate => UMP. Orotidine 5'-phosphate <=> UMP + CO2 (R00965, EC 4.1.1.23). Catalysed by orotidine-5'-phosphate decarboxylase: pyrF (SDSE_1158).

Further reactions:
- 3-Oxopropanoate => 3-Hydroxypropanoate. 3-Hydroxypropanoate + NADP+ <=> 3-Oxopropanoate + NADPH + H+ (R09289, EC 1.1.1.-). Catalysed by 3-hydroxy acid dehydrogenase / malonic semialdehyde reductase: SDSE_0926.
- Uracil => UMP. UMP + Diphosphate <=> Uracil + 5-Phospho-alpha-D-ribose 1-diphosphate (R00966, EC 2.4.2.9). Catalysed by uracil phosphoribosyltransferase: upp (SDSE_0457); pyrimidine operon attenuation protein / uracil phosphoribosyltransferase: pyrR (SDSE_0832).
- UMP => Uridine. UMP + H2O <=> Uridine + Orthophosphate (R00963, EC 3.1.3.5, 3.1.3.-). Catalysed by 5'-nucleotidase: SDSE_0865; pyrimidine 5'-nucleotidase: SDSE_1178.
- Uridine => UMP. ATP + Uridine <=> ADP + UMP (R00964, EC 2.7.1.48). Catalysed by uridine kinase: SDSE_1269, udk (SDSE_1459).
- Uridine => UMP. UTP + Uridine <=> UDP + UMP (R00967). Catalysed by uridine kinase: SDSE_1269, udk.
- Uridine => UMP. GTP + Uridine <=> GDP + UMP (R00968, EC 2.7.1.48). Catalysed by uridine kinase: SDSE_1269, udk.
- Uridine => UMP. ITP + Uridine <=> IDP + UMP (R00970). Catalysed by uridine kinase: SDSE_1269, udk.
- Uridine <=> Uracil. Uridine + Orthophosphate <=> Uracil + alpha-D-Ribose 1-phosphate (R01876, EC 2.4.2.2). Catalysed by pyrimidine-nucleoside phosphorylase: pdp (SDSE_1083).
- Uridine => UMP. dGTP + Uridine <=> dGDP + UMP (R01880). Catalysed by uridine kinase: SDSE_1269, udk.
- Uridine => UMP. dTTP + Uridine <=> dTDP + UMP (R02097). Catalysed by uridine kinase: SDSE_1269, udk.
- Uridine => UMP. dCTP + Uridine <=> dCDP + UMP (R02327). Catalysed by uridine kinase: SDSE_1269, udk.
- Uridine => UMP. dUTP + Uridine <=> dUDP + UMP (R02332). Catalysed by uridine kinase: SDSE_1269, udk.
- dUMP => dUDP. ATP + dUMP <=> ADP + dUDP (R02098, EC 2.7.4.9). Catalysed by dTMP kinase: tmk.
- dUMP => Deoxyuridine. dUMP + H2O <=> Deoxyuridine + Orthophosphate (R02102, EC 3.1.3.5, 3.1.3.-). Catalysed by 5'-nucleotidase: SDSE_0865; pyrimidine 5'-nucleotidase: SDSE_1178.
- Deoxyuridine => dUMP. ATP + Deoxyuridine <=> ADP + dUMP (R02099, EC 2.7.1.21). Catalysed by thymidine kinase: tdk (SDSE_0936).
- Deoxyuridine <=> Uracil. Deoxyuridine + Orthophosphate <=> Uracil + 2-Deoxy-D-ribose 1-phosphate (R02484, EC 2.4.2.2). Catalysed by pyrimidine-nucleoside phosphorylase: pdp.
- dTMP => Thymidine. dTMP + H2O <=> Thymidine + Orthophosphate (R01569, EC 3.1.3.5, 3.1.3.-). Catalysed by 5'-nucleotidase: SDSE_0865; pyrimidine 5'-nucleotidase: SDSE_1178.
- Thymidine => dTMP. ATP + Thymidine <=> ADP + dTMP (R01567, EC 2.7.1.21). Catalysed by thymidine kinase: tdk.
- Thymidine <=> Thymine + 2-Deoxy-D-ribose 1-phosphate. Thymidine + Orthophosphate <=> Thymine + 2-Deoxy-D-ribose 1-phosphate (R01570, EC 2.4.2.2). Catalysed by pyrimidine-nucleoside phosphorylase: pdp.
- dTTP => dTMP. dTTP + H2O <=> dTMP + Diphosphate (R11323, EC 3.6.1.-). Catalysed by nucleoside triphosphate pyrophosphatase: maf (SDSE_0193).
- UTP => UMP. UTP + H2O <=> UMP + Diphosphate (R00662, EC 3.6.1.-). Catalysed by nucleoside triphosphate pyrophosphatase: maf.
- UTP => dUTP. UTP + Formate <=> dUTP + CO2 + H2O (R11635, EC 1.1.98.6). Catalysed by ribonucleoside-triphosphate reductase (formate): nrdD (SDSE_2179).
- CTP => CMP. CTP + H2O <=> CMP + Diphosphate (R00515, EC 3.6.1.-). Catalysed by nucleoside triphosphate pyrophosphatase: maf.
- Cytosine <=> Cytidine. Cytidine + Orthophosphate <=> Cytosine + alpha-D-Ribose 1-phosphate (R02296, EC 2.4.2.2). Catalysed by pyrimidine-nucleoside phosphorylase: pdp.
- Cytidine => CMP. ATP + Cytidine <=> ADP + CMP (R00513, EC 2.7.1.48). Catalysed by uridine kinase: SDSE_1269, udk.
- CMP => Cytidine. CMP + H2O <=> Cytidine + Orthophosphate (R00511, EC 3.1.3.5, 3.1.3.-). Catalysed by 5'-nucleotidase: SDSE_0865; pyrimidine 5'-nucleotidase: SDSE_1178.
- Cytidine => CMP. UTP + Cytidine <=> UDP + CMP (R00516). Catalysed by uridine kinase: SDSE_1269, udk.
- CMP <=> CDP. ATP + CMP <=> ADP + CDP (R00512, EC 2.7.4.25). Catalysed by CMP/dCMP kinase: cmk (SDSE_0808).
- dCMP => dUMP. dCMP + H2O <=> dUMP + Ammonia (R01663, EC 3.5.4.12). Catalysed by dCMP deaminase: SDSE_1958.
- dCMP => Deoxycytidine. dCMP + H2O <=> Deoxycytidine + Orthophosphate (R01664, EC 3.1.3.5, 3.1.3.-). Catalysed by 5'-nucleotidase: SDSE_0865; pyrimidine 5'-nucleotidase: SDSE_1178.
- dCMP <=> dCDP. ATP + dCMP <=> ADP + dCDP (R01665, EC 2.7.4.25). Catalysed by CMP/dCMP kinase: cmk.
- 2'-Deoxy-5-hydroxymethylcytidine-5'-diphosphate => 2'-Deoxy-5-hydroxymethylcytidine-5'-triphosphate. 2'-Deoxy-5-hydroxymethylcytidine-5'-diphosphate + ATP <=> 2'-Deoxy-5-hydroxymethylcytidine-5'-triphosphate + ADP (R00139, EC 2.7.4.6). Catalysed by nucleoside-diphosphate kinase: ndk.
- Deoxycytidine => Deoxyuridine. Deoxycytidine + H2O <=> Deoxyuridine + Ammonia (R02485, EC 3.5.4.5). Catalysed by cytidine deaminase: cdd (SDSE_1081).
- Cytidine => CMP. GTP + Cytidine <=> GDP + CMP (R00517, EC 2.7.1.48). Catalysed by uridine kinase: SDSE_1269, udk.
- Cytidine => CMP. dATP + Cytidine <=> dADP + CMP (R01548). Catalysed by uridine kinase: SDSE_1269, udk.
- Cytidine => Uridine. Cytidine + H2O <=> Uridine + Ammonia (R01878, EC 3.5.4.5). Catalysed by cytidine deaminase: cdd.
- Cytidine => CMP. dGTP + Cytidine <=> dGDP + CMP (R02091). Catalysed by uridine kinase: SDSE_1269, udk.
- Cytidine => CMP. dCTP + Cytidine <=> dCDP + CMP (R02371). Catalysed by uridine kinase: SDSE_1269, udk.
- Cytidine => CMP. dUTP + Cytidine <=> dUDP + CMP (R02372). Catalysed by uridine kinase: SDSE_1269, udk.
- CTP => dCTP. CTP + Formate <=> dCTP + CO2 + H2O (R11636, EC 1.1.98.6). Catalysed by ribonucleoside-triphosphate reductase (formate): nrdD.

The pathway described above: Pyrimidine metabolism - Streptococcus dysgalactiae subsp. equisimilis AC-2713
KEGG pathway sdc00240
Class: Metabolism > Nucleotide metabolism

Modules complete in this genome:
- Pyrimidine ribonucleotide biosynthesis, UMP => UDP/UTP,CDP/CTP (M00052)
- Deoxyribonucleotide biosynthesis, ADP/GDP/CDP/UDP => dATP/dGTP/dCTP/dUTP (M00053)
- Pyrimidine deoxyribonucleotide biosynthesis, UDP => dTTP (M00938)
